EMBL GEMs Streptomyces albus DSM 41398: Glutamate metabolism
Organism: Streptomyces albus DSM 41398
6 reactions and 9 genes.
The model file names no subsystems; reactions are grouped by the subsystem or pathway that their identifiers have in BiGG, VMH, KEGG or MetaCyc, so a group may be only a fragment of its pathway.

reaction | equation | compartment | EC | gene rule | PMID
GLNS: Glutamine synthetase | ATP + L-Glutamate + Ammonium => ADP + L-Glutamine + H+ + Phosphate | cytosol | 6.3.1.2 | WP_040253462.1 or WP_040254208.1 | -
GLUN: Glutaminase | L-Glutamine + H2O => L-Glutamate + Ammonium | cytosol | 6.3.5.5 | WP_040255053.1 or WP_040256125.1 | -
GLUDC: Glutamate Decarboxylase | L-Glutamate + H+ => 4-Aminobutanoate + CO2 | cytosol | 4.1.1.15 | WP_052482888.1 | -
GLUDxi: Glutamate dehydrogenase  NAD | L-Glutamate + H2O + Nicotinamide adenine dinucleotide => 2-Oxoglutarate + H+ + Nicotinamide adenine dinucleotide - reduced + Ammonium | cytosol | 1.4.1.4 | WP_040249335.1 | -
GLUDy: Glutamate dehydrogenase (NADP) | L-Glutamate + H2O + Nicotinamide adenine dinucleotide phosphate <=> 2-Oxoglutarate + H+ + Nicotinamide adenine dinucleotide phosphate - reduced + Ammonium | cytosol | 1.4.1.4 | WP_040246298.1 | -
GLUSy: Glutamate synthase (NADPH) | 2-Oxoglutarate + L-Glutamine + H+ + Nicotinamide adenine dinucleotide phosphate - reduced => 2 L-Glutamate + Nicotinamide adenine dinucleotide phosphate | cytosol | 1.4.1.13 | WP_040254490.1 and WP_078845246.1 | -